cyanophycin metabolism in Bacteroidales bacterium UBA3834
Subsystem of 1950527.0 (lanl/friendlyNets), a genome-scale metabolic model of Bacteroidales bacterium UBA3834. It holds 4 reactions and 2 genes.
The model file names no subsystems; reactions are grouped by the subsystem or pathway that their identifiers have in BiGG, VMH, KEGG or MetaCyc, so a group may be only a fragment of its pathway.

1. rxn46365_c0, EC 6.3.2.29
   [L-4-(L-arginin-2-N-yl)aspartate]3 + ATP + L-Aspartate ⇌ cyanophycin primer-L-aspartate + ADP + Phosphate + H+  (cytosol)
   Genes: MDA3822456.1

2. rxn46344_c0, EC 6.3.2.30
   ATP + L-Arginine + cyanophycin primer-L-aspartate ⇌ ADP + Phosphate + [L-4-(L-arginin-2-N-yl)aspartic acid]n  (cytosol)
   Genes: MDA3822456.1

3. CphA (ambiguous) (rxn19006_c0), EC 6.3.2.29
   [L-4-(L-arginin-2-N-yl)aspartic acid]n + ATP + L-Aspartate ⇌ Cyanophycin-aspartate + ADP + Phosphate  (cytosol)
   Genes: MDA3822456.1

4. rxn42177_c0, EC 3.4.15.6
   H2O + [L-4-(L-arginin-2-N-yl)aspartic acid]n ⇌ (2S)-2-{[(3S)-3-azaniumyl-3-carboxylatopropanoyl]amino}-5-{[azaniumyl(imino)methyl]amino}pentanoate  (cytosol)
   Genes: MDA3822455.1

Genes: MDA3822456.1, MDA3822455.1